Organism: Saccharomyces cerevisiae S288C
Source: YMDB

Proteins:
Probable 1-acyl-sn-glycerol-3-phosphate acyltransferase (SLC1, YDL052C, P33333); Glycerol-3-phosphate O-acyltransferase 1 (GPT1, YBL011W, P32784); Glycerol-3-phosphate O-acyltransferase 2 (GPT2, YKR067W, P36148); Lysophospholipid acyltransferase (ALE1, YOR175C, Q08548); CDP-diacylglycerol--glycerol-3-phosphate 3-phosphatidyltransferase (PGS1, YCL004W, P25578); Phosphatidate cytidylyltransferase (CDS1, YBR029C, P38221); Cardiolipin synthase (CRD1, YDL142C, Q07560); Lipase 5 (TGL5, YOR081C, Q12043); Lipase 4 (TGL4, YKR089C, P36165); Phosphatidylglycerophosphatase GEP4, mitochondrial (GEP4, YHR100C, P38812); Taz1p (N1NWI7); Cld1p (N1P9W4); Mitochondrial distribution and morphology protein 35 (MDM35, YKL053C-A, O60200); Mitochondrial distribution and morphology protein 10 (MDM10, YAL010C, P18409); Maintenance of mitochondrial morphology protein 1 (MMM1, YLL006W, P41800); Mitochondrial distribution and morphology protein 34 (MDM34, YGL219C, P53083); Phosphatidate cytidylyltransferase, mitochondrial (TAM41, YGR046W, P53230); Protein UPS1, mitochondrial (UPS1, YLR193C, Q05776); Lysophosphatidic acid:oleoyl-CoA acyltransferase 1 (LOA1, YPR139C, Q06508); Mitochondrial distribution and morphology protein 12 (MDM12, YOL009C, Q92328)

Metabolites:
Coenzyme A; Glycerol 3-phosphate; Pyrophosphate; LPA(16:0/0:0); Cytidine triphosphate; Palmityl-CoA; Dihydroxyacetone phosphate; Cytidine monophosphate; NADPH; NADP; hexadec-2-enoyl-CoA; palmitoyl-CoA; hydron; water; phosphate; PA(16:0/16:1(9Z)); CL(10:0/14:0/14:0/26:1(9Z)); 1-MLCL(0:0/10:0/14:0/14:0); 2-MLCL(10:0/14:0/14:0/0:0); CDP-DG(10:0/14:0); CDP-DG(14:0/26:1(9Z)); PA(10:0/14:0); PGP(16:0/16:0); PG(16:0/16:0); Glycerone phosphate

Reactions of these enzymes among the pathway's metabolites:
1. PA(10:0/14:0) + Hydrogen Ion + Cytidine triphosphate => Pyrophosphate + CDP-DG(10:0/14:0); enzyme: Phosphatidate cytidylyltransferase (CDS1), Phosphatidate cytidylyltransferase, mitochondrial (TAM41)
2. CDP-DG(10:0/14:0) + Glycerol 3-phosphate => PGP(16:0/16:0) + Hydrogen Ion + Cytidine monophosphate; enzyme: CDP-diacylglycerol--glycerol-3-phosphate 3-phosphatidyltransferase (PGS1)
3. PGP(16:0/16:0) + water => phosphate + PG(16:0/16:0); enzyme: Phosphatidylglycerophosphatase GEP4, mitochondrial (GEP4)
4. PG(16:0/16:0) + CDP-DG(14:0/26:1(9Z)) => Cytidine monophosphate + Hydrogen Ion + CL(10:0/14:0/14:0/26:1(9Z)); enzyme: Cardiolipin synthase (CRD1)
5. CL(10:0/14:0/14:0/26:1(9Z)) => 1-MLCL(0:0/10:0/14:0/14:0); enzyme: Cld1p (N1P9W4)
6. 2-MLCL(10:0/14:0/14:0/0:0) => CL(10:0/14:0/14:0/26:1(9Z)); enzyme: Taz1p (N1NWI7)

Pathway: Cardiolipin Biosynthesis CL(10:0/14:0/14:0/26:1(9Z)) (PW004024)